beta-Alanine metabolism in Bowdeniella nasicola
Subsystem of 208480.4 (emmamglass/ProbioticsAndWomensHealth), a genome-scale metabolic model of Bowdeniella nasicola. It holds 6 reactions and 5 genes.
The model file names no subsystems; reactions are grouped by the subsystem or pathway that their identifiers have in BiGG, VMH, KEGG or MetaCyc, so a group may be only a fragment of its pathway.
Gene identifiers with a prefix, such as actt:DDD63_09805, appear to be sequence matches in KEGG and can belong to other species.

reaction | equation | compartment | EC | gene rule | PMID
rxn00346_c: L-Aspartate 1-Carboxy-Lyase (Beta-Alanine-Forming) | L-Aspartate + H+ → beta-Alanine + CO2 | cytosol | 4.1.1.11, 4.1.1.15 | actt:DDD63_09805 | -
rxn35352_c: Pantoate:Beta-Alanine Ligase (Amp-Forming) | ATP + beta-Alanine + Pantoate → PPi + AMP + 2 H+ + PAN | cytosol | 6.3.2.1 | gez:FE251_13905 | -
rxn23817_c: 3-Oxopropanoate:NAD+ oxidoreductase (decarboxylating, | NAD + CoA + 3-Oxopropanoate ⇌ NADH + CO2 + Acetyl-CoA | cytosol | 1.2.1.18, 1.2.1.27 | flh:EJ997_04345 | -
rxn37807_c: 3-Oxopropanoate:NADP+ oxidoreductase (decarboxylating, | NADP + CoA + 3-Oxopropanoate ⇌ NADPH + CO2 + Acetyl-CoA | cytosol | 1.2.1.18 | flh:EJ997_04345 | -
rxn32740_c: Malonyl-CoA Decarboxylase | H+ + Malonyl-CoA → CO2 + Acetyl-CoA | cytosol | 4.1.1.9 | sme:SMa0151 | -
rxn32064_c: 3-Hydroxypropionyl-CoA hydro-lyase | 3-Hydroxypropanoyl-CoA ⇌ H2O + Acrylyl-CoA | cytosol | 4.2.1.116, 4.2.1.17 | dex:HWD60_13890 | -

Genes: actt:DDD63_09805, flh:EJ997_04345, sme:SMa0151, dex:HWD60_13890, gez:FE251_13905